Vitamin B2 metabolism in Prevotella corporis DSM 18810 = JCM 8529
Subsystem of Prevotella_corporis_DSM_18810 (opencobra/cobratoolbox), a genome-scale metabolic model of Prevotella corporis DSM 18810 = JCM 8529. It holds 12 reactions and 11 genes.

1. 3,4-Dihydroxy-2-butanone-4-phosphate synthase, EC 4.1.99.12
   D-ribulose 5-phosphate(2-) => 3,4-dihydroxy-2-butanone 4-phosphate + Formate + proton  (cytosol)
   Genes: g.207237.CDS.1418 and g.207237.CDS.1418

2. riboflavin synthase, EC 2.5.1.78, 2.5.1.9
   4-(1-D-Ribitylamino)-5-aminouracil + 3,4-dihydroxy-2-butanone 4-phosphate => 6,7-Dimethyl-8-(1-D-ribityl)lumazine + 2 Water + hydrogenphosphate  (cytosol)
   Genes: g.207237.CDS.1593

3. riboflavin synthase, EC 2.5.1.9
   2 6,7-Dimethyl-8-(1-D-ribityl)lumazine => 4-(1-D-Ribitylamino)-5-aminouracil + Riboflavin  (cytosol)
   Genes: g.207237.CDS.726

4. flavin reductase (NAD), EC 1.5.1.36, 1.5.1.41
   proton + Nicotinamide adenine dinucleotide - reduced + Riboflavin => Nicotinamide adenine dinucleotide + Reduced riboflavin  (cytosol)
   Genes: g.207237.CDS.1595

5. Riboflavin Kinase, EC 2.7.1.26
   ATP + Riboflavin => ADP + FMN + proton  (cytosol)
   Genes: g.207237.CDS.2019 and g.207237.CDS.2019

6. FMN Adenylyltransferase, EC 2.7.7.2
   ATP + FMN + proton => Flavin adenine dinucleotide oxidized + Diphosphate  (cytosol)
   Genes: g.207237.CDS.2019 and g.207237.CDS.2019

7. GTP cyclohydrolase II
   GTP + 3 Water => 2,5-Diamino-6-hydroxy-4-(5-phosphoribosylamino)-pyrimidine + Formate + 2 proton + Diphosphate  (cytosol)
   Genes: g.207237.CDS.1418

8. diaminohydroxyphosphoribosylaminopyrimidine deaminase
   2,5-Diamino-6-hydroxy-4-(5-phosphoribosylamino)-pyrimidine + Water + proton => 5-Amino-6-(5-phosphoribosylamino)uracil + Ammonium  (cytosol)
   Genes: (g.207237.CDS.1481 and g.207237.CDS.1481) or g.207237.CDS.1612

9. 5-amino-6-(5-phosphoribosylamino)uracil reductase, EC 1.1.1.193
   5-Amino-6-(5-phosphoribosylamino)uracil + proton + Nicotinamide adenine dinucleotide phosphate - reduced => 5-Amino-6-(5-phosphoribitylamino)uracil + Nicotinamide adenine dinucleotide phosphate  (cytosol)
   Genes: g.207237.CDS.1481 or g.207237.CDS.1481

10. pyrimidine phosphatase, EC 3.1.3.-, 3.1.3.104
   5-Amino-6-(5-phosphoribitylamino)uracil + Water => 4-(1-D-Ribitylamino)-5-aminouracil + hydrogenphosphate  (cytosol)
   Genes: unknown gene

11. GTP diphosphokinase, EC 2.7.6.5
   ATP + GTP => AMP + Guanosine 3-diphosphate 5-triphosphate + proton  (cytosol)
   Genes: g.207237.CDS.444

12. 5-Nucleotidase (dTMP), EC 3.1.3.35, 3.1.3.5, 3.1.3.89
   Water + NMN => hydrogenphosphate + N-Ribosylnicotinamide  (cytosol)
   Genes: g.207237.CDS.1417 or g.207237.CDS.1556 or g.207237.CDS.1868

Genes: g.207237.CDS.1481, g.207237.CDS.1418, g.207237.CDS.1612, g.207237.CDS.1595, g.207237.CDS.2019, g.207237.CDS.444, g.207237.CDS.1417, g.207237.CDS.1556, g.207237.CDS.1868, g.207237.CDS.1593, g.207237.CDS.726